Glycerophospholipid metabolism in Staphylococcus aureus M0102 (part 2 of 2)
Subsystem of AGORA2 Staphylococcus aureus M0102, a genome-scale metabolic model of Staphylococcus aureus M0102, version 2.01. It holds 160 reactions and 22 genes.

- CDP-1,2-diisotetradecanoylglycerol (12-methyl-tridecanoyl, iso-C14) + Glycerol 3-phosphate => CMP + H+ + Phosphatidylglycerophosphate (12-methyltridecanoyl, iso-C14) in the cytosol. isotetradecanoyl-CDPdiacylglycerolsn-glycerol-3-phosphate 3-phosphatidyltransferase (EC 2.7.8.5), encoded by SWO_RS09640.
- Glycerol 3-phosphate + H+ + fa3coa,Iso-C15:0 CoA Isopentadecanoyl-CoA => 1-isopentadecanoyl-sn-glycerol 3-phosphate (13-methyl-tetradecanoyl, iso-C15) + CoA in the cytosol. isopentadecanoyl-glycerol-3-phosphate O-acyltransferase (EC 2.3.1.15), encoded by SWO_RS09985 and SWO_RS09365.
- 1-isopentadecanoyl-sn-glycerol 3-phosphate (13-methyl-tetradecanoyl, iso-C15) + fa3coa,Iso-C15:0 CoA Isopentadecanoyl-CoA => CoA + H+ + 1,2-diisopentadecanoyl-sn-glycerol 3-phosphate (13-methyl-tetradecanoyl, iso-C15) in the cytosol. isopentadecanoyl-1-acylglycerol-3-phosphate O-acyltransferase (EC 2.3.1.51), encoded by SWO_RS11785.
- CTP + H+ + 1,2-diisopentadecanoyl-sn-glycerol 3-phosphate (13-methyl-tetradecanoyl, iso-C15) => CDP-1,2-diisopentadecanoylglycerol (13-methyl-tetradecanoyl, iso-C15) + Diphosphate in the cytosol. isopentadecanoyl-phosphatidate cytidylyltransferase (EC 2.7.7.41), encoded by SWO_RS09530.
- CDP-1,2-diisopentadecanoylglycerol (13-methyl-tetradecanoyl, iso-C15) + Glycerol 3-phosphate => CMP + H+ + Phosphatidylglycerophosphate (13-methyltetradecanoyl, iso-C15) in the cytosol. isopentadecanoyl-CDPdiacylglycerolsn-glycerol-3-phosphate 3-phosphatidyltransferase (EC 2.7.8.5), encoded by SWO_RS09640.
- Glycerol 3-phosphate + H+ + fa6coa,Iso-C16:0 CoA Isohexadecanoyl-CoA => 1-isohexadecanoyl-sn-glycerol 3-phosphate (14-methyl-pentadecanoyl, iso-C16) + CoA in the cytosol. isohexadecanoyl-glycerol-3-phosphate O-acyltransferase (EC 2.3.1.15), encoded by SWO_RS09985 and SWO_RS09365.
- 1-isohexadecanoyl-sn-glycerol 3-phosphate (14-methyl-pentadecanoyl, iso-C16) + fa6coa,Iso-C16:0 CoA Isohexadecanoyl-CoA => CoA + H+ + 1,2-diisohexadecanoyl-sn-glycerol 3-phosphate (14-methyl-pentadecanoyl, iso-C16) in the cytosol. isohexadecanoyl-1-acylglycerol-3-phosphate O-acyltransferase (EC 2.3.1.51), encoded by SWO_RS11785.
- CTP + H+ + 1,2-diisohexadecanoyl-sn-glycerol 3-phosphate (14-methyl-pentadecanoyl, iso-C16) => CDP-1,2-diisohexadecanoylglycerol (14-methyl-pentadecanoyl, iso-C16) + Diphosphate in the cytosol. isohexadecanoyl-phosphatidate cytidylyltransferase (EC 2.7.7.41), encoded by SWO_RS09530.
- CDP-1,2-diisohexadecanoylglycerol (14-methyl-pentadecanoyl, iso-C16) + Glycerol 3-phosphate => CMP + H+ + Phosphatidylglycerophosphate (14-methylpentadecanoyl, iso-C16) in the cytosol. isohexadecanoyl-CDPdiacylglycerolsn-glycerol-3-phosphate 3-phosphatidyltransferase (EC 2.7.8.5), encoded by SWO_RS09640.
- Glycerol 3-phosphate + fa11coa, Iso-C17:0 CoA Isoheptadecanoyl-CoA => 1-isoheptadecanoyl-sn-glycerol 3-phosphate (15-methyl-hexadecanoyl, iso-C17) + CoA in the cytosol. isoheptadecanoyl-glycerol-3-phosphate O-acyltransferase (EC 2.3.1.15), encoded by SWO_RS09985 and SWO_RS09365.
- 1-isoheptadecanoyl-sn-glycerol 3-phosphate (15-methyl-hexadecanoyl, iso-C17) + fa11coa, Iso-C17:0 CoA Isoheptadecanoyl-CoA => CoA + 1,2-diisoheptadecanoyl-sn-glycerol 3-phosphate (15-methyl-hexadecanoyl, iso-C17) in the cytosol. isoheptadecanoyl-1-acylglycerol-3-phosphate O-acyltransferase (EC 2.3.1.51), encoded by SWO_RS11785.
- CTP + H+ + 1,2-diisoheptadecanoyl-sn-glycerol 3-phosphate (15-methyl-hexadecanoyl, iso-C17) => CDP-1,2-diisoheptadecanoylglycerol (15-methyl-hexadecanoyl, iso-C17) + Diphosphate in the cytosol. isoheptadecanoyl-phosphatidate cytidylyltransferase (EC 2.7.7.41), encoded by SWO_RS09530.
- CDP-1,2-diisoheptadecanoylglycerol (15-methyl-hexadecanoyl, iso-C17) + Glycerol 3-phosphate => CMP + H+ + Phosphatidylglycerophosphate (15-methyl-hexadecanoyl, iso-C17) in the cytosol. isoheptadecanoyl-CDPdiacylglycerolsn-glycerol-3-phosphate 3-phosphatidyltransferase (EC 2.7.8.5), encoded by SWO_RS09640.
- H2O + Phosphatidylglycerophosphate (15-methyl-hexadecanoyl, iso-C17) => Phosphatidylglycerol (15-methyl-hexadecanoyl, iso-C17) + phosphate in the cytosol. isoheptadecanoyl-Phosphatidylglycerophosphate phosphohydrolase (EC 3.1.3.27), no gene assigned.
- CDP-1,2-diisoheptadecanoylglycerol (15-methyl-hexadecanoyl, iso-C17) + L-serine => CMP + H+ + Phosphatidylserine (15-methyl-hexadecanoyl, iso-C17) in the cytosol. isoheptadecanoyl-CDPdiacylglycerol-serine O-phosphatidyltransferase (EC 2.7.8.8), no gene assigned.
- H+ + Phosphatidylserine (15-methyl-hexadecanoyl, iso-C17) => CO2 + Phosphatidylethanolamine (15-methyl-hexadecanoyl, iso-C17) in the cytosol. isoheptadecanoyl-phosphatidylserine decarboxylase (EC 4.1.1.65), no gene assigned.
- H2O + 1,2-diisoheptadecanoyl-sn-glycerol 3-phosphate (15-methyl-hexadecanoyl, iso-C17) => 1,2-Diisoheptadecanoyl-sn-glycerol + phosphate in the cytosol. isoheptadecanoyl-phosphatidic acid phosphatase (EC 3.1.3.4), no gene assigned.
- 1,2-Diisoheptadecanoyl-sn-glycerol + ATP => ADP + H+ + 1,2-diisoheptadecanoyl-sn-glycerol 3-phosphate (15-methyl-hexadecanoyl, iso-C17) in the cytosol. isoheptadecanoyl-Diacylglycerol kinase (EC 2.7.1.107), encoded by SWO_RS11030.
- CTP + Glycerol 3-phosphate + H+ => CDPglycerol + Diphosphate in the cytosol. glycerol-3-phosphate cytidylyltransferase (EC 2.7.7.39), encoded by SWO_RS06815.
- Glycerol 3-phosphate + NAD+ <=> Dihydroxyacetone phosphate + H+ + NADH in the cytosol. Glycerol-3-Phosphate Dehydrogenase (NAD) (EC 1.1.1.94), encoded by SWO_RS10565.
- Dihydroxyacetone phosphate + H2O => glycerone + phosphate in the cytosol. Alkaline Phosphatase (EC 3.1.3.1), encoded by SWO_RS16290.
- Glycerol 3-phosphate + NADP+ => Dihydroxyacetone phosphate + H+ + NADPH in the cytosol. glycerol-3-phosphate dehydrogenase (NADP) (EC 1.1.1.94), encoded by SWO_RS10565.
- Glycerol 3-phosphate + Ubiquinone-8 => Dihydroxyacetone phosphate + Ubiquinol-8 in the cytosol. glycerol-3-phosphate dehydrogenase (ubiquinone-8) (EC 1.1.99.5), encoded by SWO_RS09725.
- Glycerol 3-phosphate + Menaquinone 8 => Dihydroxyacetone phosphate + Menaquinol 8 in the cytosol. glycerol-3-phosphate dehydrogenase (menaquinone-8) (EC 1.1.99.5), encoded by SWO_RS09725.
- 2-Demethylmenaquinone 8 + Glycerol 3-phosphate => 2-Demethylmenaquinol 8 + Dihydroxyacetone phosphate in the cytosol. glycerol-3-phosphate dehydrogenase (demethylmenaquinone-8) (EC 1.1.99.5), encoded by SWO_RS09725.
- FAD + Glycerol 3-phosphate => Dihydroxyacetone phosphate + FADH2 in the cytosol. glycerol 3 phosphate dehydrogenase FAD irreversible, encoded by SWO_RS09725.
- CDP-1,2-dioctadecanoylglycerol + L-serine => CMP + H+ + phosphatidylserine (dioctadecanoyl, n-C18:0) in the cytosol. Phosphatidylserine syntase (n-C18:0) (EC 2.7.8.8), no gene assigned.
- H+ + phosphatidylserine (dioctadecanoyl, n-C18:0) => CO2 + phosphatidylethanolamine (dioctadecanoyl, n-C18:0) in the cytosol. Phosphatidylserine decarboxylase (n-C18:0) (EC 4.1.1.65), no gene assigned.
- 1,2-Dianteisopentadecanoyl-sn-glycerol + UDPglucose <=> H+ + Monoglucosyl-1,2 dianteisopentadecanoylglycerol + UDP in the cytosol. anteisopentadecanoyl-UDP-glucosyltransferase (monoglucosyl), encoded by SWO_RS08310.
- Monoglucosyl-1,2 dianteisopentadecanoylglycerol + UDPglucose <=> Diglucosyl-1,2 dianteisopentadecanoylglycerol + H+ + UDP in the cytosol. anteisopentadecanoyl-UDP-glucosyltransferase (diglucosyl), encoded by SWO_RS08310.
- ATP + CoA + Pimelate => AMP + Pimeloyl-CoA + Diphosphate in the cytosol. 6-carboxyhexanoate-CoA ligase (EC 6.2.1.14), no gene assigned.
- 1,2-Diacyl-sn-glycerol (didodecanoyl, n-C12:0) + ATP => ADP + H+ + 1,2-didodecanoyl-sn-glycerol 3-phosphate in the cytosol. diacylglycerol kinase (n-C12:0) (EC 2.7.1.107), encoded by SWO_RS11030.
- 1,2-Diacyl-sn-glycerol (ditetradecanoyl, n-C14:0) + ATP => ADP + H+ + 1,2-ditetradecanoyl-sn-glycerol 3-phosphate in the cytosol. diacylglycerol kinase (n-C14:0) (EC 2.7.1.107), encoded by SWO_RS11030.
- 1,2-Diacyl-sn-glycerol (ditetradec-7-enoyl, n-C14:1) + ATP => ADP + H+ + 1,2-ditetradec-7-enoyl-sn-glycerol 3-phosphate in the cytosol. diacylglycerol kinase (n-C14:1) (EC 2.7.1.107), encoded by SWO_RS11030.
- 1,2-Diacyl-sn-glycerol (dihexadecanoyl, n-C16:0) + ATP => ADP + H+ + 1,2-dihexadecanoyl-sn-glycerol 3-phosphate in the cytosol. diacylglycerol kinase (n-C16:0) (EC 2.7.1.107), encoded by SWO_RS11030.
- 1,2-Diacyl-sn-glycerol (dihexadec-9-enoyl, n-C16:1) + ATP => ADP + H+ + 1,2-dihexadec-9-enoyl-sn-glycerol 3-phosphate in the cytosol. diacylglycerol kinase (n-C16:1) (EC 2.7.1.107), encoded by SWO_RS11030.
- 1,2-Diacyl-sn-glycerol (dioctadec-11-enoyl, n-C18:1) + ATP => ADP + H+ + 1,2-dioctadec-11-enoyl-sn-glycerol 3-phosphate in the cytosol. diacylglycerol kinase (n-C18:1) (EC 2.7.1.107), encoded by SWO_RS11030.
- sn-Glycero-3-phosphocholine + H2O => Choline + Glycerol 3-phosphate + H+ in the cytosol. Glycerophosphodiester Phosphodiesterase (Glycerophosphocholine) (EC 3.1.4.2, 3.1.4.46), encoded by (SWO_RS08820 or SWO_RS16890) or (SWO_RS04540 or SWO_RS11755 or SWO_RS08030).
- 1,2-Dianteisopentadecanoyl-sn-glycerol + ATP => ADP + H+ + 1,2-dianteisopentadecanoyl-sn-glycerol 3-phosphate (12-methyl-tetradecanoyl, anteiso-C15) in the cytosol. anteisopentadecanoyl-Diacylglycerol kinase (EC 2.7.1.107), encoded by SWO_RS11030.
- 1,2-Diisohexadecanoyl-sn-glycerol + ATP => ADP + H+ + 1,2-diisohexadecanoyl-sn-glycerol 3-phosphate (14-methyl-pentadecanoyl, iso-C16) in the cytosol. isohexadecanoyl-Diacylglycerol kinase (EC 2.7.1.107), encoded by SWO_RS11030.
- 1,2-Diisopentadecanoyl-sn-glycerol + ATP => ADP + H+ + 1,2-diisopentadecanoyl-sn-glycerol 3-phosphate (13-methyl-tetradecanoyl, iso-C15) in the cytosol. isopentadecanoyl-Diacylglycerol kinase (EC 2.7.1.107), encoded by SWO_RS11030.
- 1,2-Diisotetradecanoyl-sn-glycerol + ATP => ADP + H+ + 1,2-diisotetradecanoyl-sn-glycerol 3-phosphate (12-methyl-tridecanoyl, iso-C14) in the cytosol. isotetradecanoyl-Diacylglycerol kinase (EC 2.7.1.107), encoded by SWO_RS11030.
- 1-Acyl-sn-glycero-3-phosphoethanolamine (n-C12:0) + H2O => laurate + sn-Glycero-3-phosphoethanolamine + H+ in the cytosol. Lysophospholipase L1 (2-acylglycerophosphoethanolamine, n-C12:0) (EC 3.1.1.5), encoded by SWO_RS11965 or SWO_RS09730.
- sn-Glycero-3-phosphoethanolamine + H2O => Ethanolamine + Glycerol 3-phosphate + H+ in the cytosol. Glycerophosphodiester phosphodiesterase (Glycerophosphoethanolamine) (EC 3.1.4.46), encoded by (SWO_RS16890 or SWO_RS08820) or (SWO_RS08030 or SWO_RS11755 or SWO_RS04540).
- 1-Acyl-sn-glycero-3-phosphoethanolamine (n-C14:0) + H2O => sn-Glycero-3-phosphoethanolamine + H+ + tetradecanoate (n-C14:0) in the cytosol. Lysophospholipase L1 (2-acylglycerophosphoethanolamine, n-C14:0) (EC 3.1.1.5), encoded by SWO_RS11965 or SWO_RS09730.
- 1-Acyl-sn-glycero-3-phosphoethanolamine (n-C14:1) + H2O => sn-Glycero-3-phosphoethanolamine + H+ + tetradecenoate (n-C14:1) in the cytosol. Lysophospholipase L1 (2-acylglycerophosphoethanolamine, n-C14:1) (EC 3.1.1.5), encoded by SWO_RS09730 or SWO_RS11965.
- 1-Acyl-sn-glycero-3-phosphoethanolamine (n-C16:0) + H2O => sn-Glycero-3-phosphoethanolamine + H+ + Hexadecanoate (n-C16:0) in the cytosol. Lysophospholipase L1 (2-acylglycerophosphoethanolamine, n-C16:0) (EC 3.1.1.5), encoded by SWO_RS11965 or SWO_RS09730.
- 1-Acyl-sn-glycero-3-phosphoethanolamine (n-C16:1) + H2O => sn-Glycero-3-phosphoethanolamine + H+ + Hexadecenoate (n-C16:1) in the cytosol. Lysophospholipase L1 (2-acylglycerophosphoethanolamine, n-C16:1) (EC 3.1.1.5), encoded by SWO_RS09730 or SWO_RS11965.
- 1-Acyl-sn-glycero-3-phosphoethanolamine (n-C18:0) + H2O => sn-Glycero-3-phosphoethanolamine + H+ + octadecanoate (n-C18:0) in the cytosol. Lysophospholipase L1 (2-acylglycerophosphoethanolamine, n-C18:0) (EC 3.1.1.5), encoded by SWO_RS09730 or SWO_RS11965.
- 1-Acyl-sn-glycero-3-phosphoethanolamine (n-C18:1) + H2O => sn-Glycero-3-phosphoethanolamine + H+ + octadecenoate (n-C18:1) in the cytosol. Lysophospholipase L1 (2-acylglycerophosphoethanolamine, n-C18:1) (EC 3.1.1.5), encoded by SWO_RS09730 or SWO_RS11965.
- 1-Acyl-sn-glycero-3-phosphoglycerol (n-C12:0) + H2O => laurate + Glycerophosphoglycerol + H+ in the cytosol. Lysophospholipase L1 (2-acylglycerophosphoglycerol, n-C12:0) (EC 3.1.1.5), encoded by SWO_RS11965 or SWO_RS09730.
- Glycerophosphoglycerol + H2O => Glycerol 3-phosphate + Glycerol + H+ in the cytosol. Glycerophosphodiester phosphodiesterase (Glycerophosphoglycerol) (EC 3.1.4.46), encoded by (SWO_RS16890 or SWO_RS08820) or (SWO_RS04540 or SWO_RS11755 or SWO_RS08030).
- 1-Acyl-sn-glycero-3-phosphoglycerol (n-C14:0) + H2O => Glycerophosphoglycerol + H+ + tetradecanoate (n-C14:0) in the cytosol. Lysophospholipase L1 (2-acylglycerophosphoglycerol, n-C14:0) (EC 3.1.1.5), encoded by SWO_RS09730 or SWO_RS11965.
- 1-Acyl-sn-glycero-3-phosphoglycerol (n-C14:1) + H2O => Glycerophosphoglycerol + H+ + tetradecenoate (n-C14:1) in the cytosol. Lysophospholipase L1 (2-acylglycerophosphoglycerol, n-C14:1) (EC 3.1.1.5), encoded by SWO_RS11965 or SWO_RS09730.
- 1-Acyl-sn-glycero-3-phosphoglycerol (n-C16:0) + H2O => Glycerophosphoglycerol + H+ + Hexadecanoate (n-C16:0) in the cytosol. Lysophospholipase L1 (2-acylglycerophosphoglycerol, n-C16:0) (EC 3.1.1.5), encoded by SWO_RS09730 or SWO_RS11965.
- 1-Acyl-sn-glycero-3-phosphoglycerol (n-C16:1) + H2O => Glycerophosphoglycerol + H+ + Hexadecenoate (n-C16:1) in the cytosol. Lysophospholipase L1 (2-acylglycerophosphoglycerol, n-C16:1) (EC 3.1.1.5), encoded by SWO_RS09730 or SWO_RS11965.
- 1-Acyl-sn-glycero-3-phosphoglycerol (n-C18:0) + H2O => Glycerophosphoglycerol + H+ + octadecanoate (n-C18:0) in the cytosol. Lysophospholipase L1 (2-acylglycerophosphoglycerol, n-C18:0) (EC 3.1.1.5), encoded by SWO_RS11965 or SWO_RS09730.
- 1-Acyl-sn-glycero-3-phosphoglycerol (n-C18:1) + H2O => Glycerophosphoglycerol + H+ + octadecenoate (n-C18:1) in the cytosol. Lysophospholipase L1 (2-acylglycerophosphoglycerol, n-C18:1) (EC 3.1.1.5), encoded by SWO_RS09730 or SWO_RS11965.
- 2-dodecanoyl-sn-glycerol 3-phosphate + H2O => laurate + Glycerol 3-phosphate + 2 H+ in the cytosol. Lysophospholipase L2 (2-acylglycerophosphotidate, n-C12:0) (EC 3.1.1.5), encoded by SWO_RS11965 or SWO_RS09730.
- 2-tetradecanoyl-sn-glycerol 3-phosphate + H2O => Glycerol 3-phosphate + 2 H+ + tetradecanoate (n-C14:0) in the cytosol. Lysophospholipase L2 (2-acylglycerophosphotidate, n-C14:0) (EC 3.1.1.5), encoded by SWO_RS11965 or SWO_RS09730.
- 2-tetradec-7-enoyl-sn-glycerol 3-phosphate + H2O => Glycerol 3-phosphate + 2 H+ + tetradecenoate (n-C14:1) in the cytosol. Lysophospholipase L2 (2-acylglycerophosphotidate, n-C14:1) (EC 3.1.1.5), encoded by SWO_RS09730 or SWO_RS11965.
- 2-hexadecanoyl-sn-glycerol 3-phosphate + H2O => Glycerol 3-phosphate + 2 H+ + Hexadecanoate (n-C16:0) in the cytosol. Lysophospholipase L2 (2-acylglycerophosphotidate, n-C16:0) (EC 3.1.1.5), encoded by SWO_RS09730 or SWO_RS11965.
- 2-hexadec-9-enoyl-sn-glycerol 3-phosphate + H2O => Glycerol 3-phosphate + 2 H+ + Hexadecenoate (n-C16:1) in the cytosol. Lysophospholipase L2 (2-acylglycerophosphotidate, n-C16:1) (EC 3.1.1.5), encoded by SWO_RS09730 or SWO_RS11965.
- 2-octadecanoyl-sn-glycerol 3-phosphate + H2O => Glycerol 3-phosphate + 2 H+ + octadecanoate (n-C18:0) in the cytosol. Lysophospholipase L2 (2-acylglycerophosphotidate, n-C18:0) (EC 3.1.1.5), encoded by SWO_RS11965 or SWO_RS09730.
- 2-octadec-11-enoyl-sn-glycerol 3-phosphate + H2O => Glycerol 3-phosphate + 2 H+ + octadecenoate (n-C18:1) in the cytosol. Lysophospholipase L2 (2-acylglycerophosphotidate, n-C18:1) (EC 3.1.1.5), encoded by SWO_RS11965 or SWO_RS09730.
- 2-Acyl-sn-glycero-3-phosphoethanolamine (n-C12:0) + H2O => laurate + sn-Glycero-3-phosphoethanolamine + H+ in the cytosol. Lysophospholipase L2 (2-acylglycerophosphoethanolamine, n-C12:0) (EC 3.1.1.5), encoded by SWO_RS11965 or SWO_RS09730.
- 2-Acyl-sn-glycero-3-phosphoethanolamine (n-C14:0) + H2O => sn-Glycero-3-phosphoethanolamine + H+ + tetradecanoate (n-C14:0) in the cytosol. Lysophospholipase L2 (2-acylglycerophosphoethanolamine, n-C14:0) (EC 3.1.1.5), encoded by SWO_RS09730 or SWO_RS11965.
- 2-Acyl-sn-glycero-3-phosphoethanolamine (n-C14:1) + H2O => sn-Glycero-3-phosphoethanolamine + H+ + tetradecenoate (n-C14:1) in the cytosol. Lysophospholipase L2 (2-acylglycerophosphoethanolamine, n-C14:1) (EC 3.1.1.5), encoded by SWO_RS11965 or SWO_RS09730.
- 2-Acyl-sn-glycero-3-phosphoethanolamine (n-C16:0) + H2O => sn-Glycero-3-phosphoethanolamine + H+ + Hexadecanoate (n-C16:0) in the cytosol. Lysophospholipase L2 (2-acylglycerophosphoethanolamine, n-C16:0) (EC 3.1.1.5), encoded by SWO_RS11965 or SWO_RS09730.
- 2-Acyl-sn-glycero-3-phosphoethanolamine (n-C16:1) + H2O => sn-Glycero-3-phosphoethanolamine + H+ + Hexadecenoate (n-C16:1) in the cytosol. Lysophospholipase L2 (2-acylglycerophosphoethanolamine, n-C16:1) (EC 3.1.1.5), encoded by SWO_RS09730 or SWO_RS11965.
- 2-Acyl-sn-glycero-3-phosphoethanolamine (n-C18:0) + H2O => sn-Glycero-3-phosphoethanolamine + H+ + octadecanoate (n-C18:0) in the cytosol. Lysophospholipase L2 (2-acylglycerophosphoethanolamine, n-C18:0) (EC 3.1.1.5), encoded by SWO_RS11965 or SWO_RS09730.
- 2-Acyl-sn-glycero-3-phosphoethanolamine (n-C18:1) + H2O => sn-Glycero-3-phosphoethanolamine + H+ + octadecenoate (n-C18:1) in the cytosol. Lysophospholipase L2 (2-acylglycerophosphoethanolamine, n-C18:1) (EC 3.1.1.5), encoded by SWO_RS11965 or SWO_RS09730.
- 2-Acyl-sn-glycero-3-phosphoglycerol (n-C12:0) + H2O => laurate + Glycerophosphoglycerol + H+ in the cytosol. Lysophospholipase L2 (2-acylglycerophosphoglycerol, n-C12:0) (EC 3.1.1.5), encoded by SWO_RS09730 or SWO_RS11965.
- 2-Acyl-sn-glycero-3-phosphoglycerol (n-C14:0) + H2O => Glycerophosphoglycerol + H+ + tetradecanoate (n-C14:0) in the cytosol. Lysophospholipase L2 (2-acylglycerophosphoglycerol, n-C14:0) (EC 3.1.1.5), encoded by SWO_RS09730 or SWO_RS11965.
- 2-Acyl-sn-glycero-3-phosphoglycerol (n-C14:1) + H2O => Glycerophosphoglycerol + H+ + tetradecenoate (n-C14:1) in the cytosol. Lysophospholipase L2 (2-acylglycerophosphoglycerol, n-C14:1) (EC 3.1.1.5), encoded by SWO_RS11965 or SWO_RS09730.
- 2-Acyl-sn-glycero-3-phosphoglycerol (n-C16:0) + H2O => Glycerophosphoglycerol + H+ + Hexadecanoate (n-C16:0) in the cytosol. Lysophospholipase L2 (2-acylglycerophosphoglycerol, n-C16:0) (EC 3.1.1.5), encoded by SWO_RS09730 or SWO_RS11965.
- 2-Acyl-sn-glycero-3-phosphoglycerol (n-C16:1) + H2O => Glycerophosphoglycerol + H+ + Hexadecenoate (n-C16:1) in the cytosol. Lysophospholipase L2 (2-acylglycerophosphoglycerol, n-C16:1) (EC 3.1.1.5), encoded by SWO_RS11965 or SWO_RS09730.
- 2-Acyl-sn-glycero-3-phosphoglycerol (n-C18:0) + H2O => Glycerophosphoglycerol + H+ + octadecanoate (n-C18:0) in the cytosol. Lysophospholipase L2 (2-acylglycerophosphoglycerol, n-C18:0) (EC 3.1.1.5), encoded by SWO_RS11965 or SWO_RS09730.
- 2-Acyl-sn-glycero-3-phosphoglycerol (n-C18:1) + H2O => Glycerophosphoglycerol + H+ + octadecenoate (n-C18:1) in the cytosol. Lysophospholipase L2 (2-acylglycerophosphoglycerol, n-C18:1) (EC 3.1.1.5), encoded by SWO_RS09730 or SWO_RS11965.